Exchange and demand reactions in [Clostridium] sp. CAG:632 (metagenomic species pangenome msp_0582)
Subsystem of Gut microbiome atlas model msp_0582, a genome-scale metabolic model of [Clostridium] sp. CAG:632 (metagenomic species pangenome msp_0582). It holds 141 reactions.

Boundary reactions, boundary, both ways: Cl-; Cu2+; Mg; Ca2+; H2O; H2; Fe2+; fe3; L-Alanine; L-Arginine; L-Asparagine; L-Aspartate; L-Cysteine; L-Glutamate; L-Glutamine; L-Histidine; L-Isoleucine; L-Leucine; L-Lysine; L-Methionine; L-Phenylalanine; L-Threonine; L-Tryptophan; L-Tyrosine; L-Valine; Glycine; L-Proline; Mn2+; Co2+; Folate; H+; Zn2+; L-Serine.
Boundary reactions, boundary, enters the system: Sulfate; Nitrite; Phosphate; D-Glucose; Adenosine; AMP; Deoxyadenosine; Deoxycytidine; D-Ribose; Heme; HYXN; Inosine; LACT; L-Arabinose; Maltose; Niacin; Pyridoxal; Riboflavin; Sucrose; Thymidine; Thyminose; Uracil; Uridine; PAN; D-Fructose; D-Mannose; beta D-Galactose; Starch; Melibiose.
Boundary reactions, boundary, leaves the system: NH3; Biomass; Butyrate; D-Lactate; Formate; L-Lactate; Propionate; CO2; Acetate; Succinate; (S,S)-2,3-Butanediol; H2S; Acetaldehyde; Choline; Acetoacetate; Fumarate; indol; Isovaleric acid.
Boundary reactions, boundary, closed by default: O2; Allantoin; Amylotriose; BIOT; Cytidine; Cytosine; D-Alanine; Deoxyguanosine; Deoxyinosine; Deoxyuridine; D-Serine; GLUM; Glycerol; GSH; Guanine; Homocysteine; L-Inositol; Ornithine; PPi; XAN; 5'-Deoxyadenosine; Calomide; Cbl; Citrate; Cys-Gly; Dulcose; Glycolaldehyde; Maltohexaose; Methanol; N-Acetyl-D-glucosamine; PM; Putrescine; Sorbitol; Spermidine; Taurine; Thiamin; Oxidized glutathione; Adenine; Nicotinamide; 4-Hydroxybenzoate; D-Glutamate; N-Acetyl-D-mannosamine; Siroheme; Selenate; Menaquinone 7; 2-Demethylmenaquinone 8; Menaquinone 8; Ubiquinone-8; ABEE; Neu5Ac; Nicotinamide ribonucleotide; 1,2-Diacyl-sn-glycerol dioctadecanoyl; L-Fucose; Arabinan; Linolenate; Amylose; Linoleate; Melitose; H2O2; NO; Sulfite.